Novobiocin biosynthesis - Brucella canis Oliveri
KEGG pathway bol00401
Organism: Brucella canis Oliveri (Prokaryotes > Bacteria > Alphaproteobacteria > Brucella)
The steps and any description are KEGG's general ones. This genome's genes are matched to them by orthology.
Class: Metabolism > Biosynthesis of other secondary metabolites

[Reactions]
  L-Tyrosine <=> 3-(4-Hydroxyphenyl)pyruvate. L-Tyrosine + 2-Oxoglutarate <=> 3-(4-Hydroxyphenyl)pyruvate + L-Glutamate (R00734, EC 2.6.1.1, 2.6.1.9). Catalysed by aspartate aminotransferase: aspC (BCOUA_I1495); histidinol-phosphate aminotransferase: BCOUA_I0635, hisC (BCOUA_I1987).
  Prephenate => 3-(4-Hydroxyphenyl)pyruvate. Prephenate + NAD+ <=> 3-(4-Hydroxyphenyl)pyruvate + CO2 + NADH + H+ (R01728, EC 1.3.1.12). Catalysed by cyclohexadieny/prephenate dehydrogenase: tyrC (BCOUA_I1988).
